One subsystem of EMBL GEMs Gluconobacter oxydans 621H, a genome-scale metabolic model of Gluconobacter oxydans 621H: 3 reactions and 3 genes.
The model file names no subsystems; reactions are grouped by the subsystem or pathway that their identifiers have in BiGG, VMH, KEGG or MetaCyc, so a group may be only a fragment of its pathway.

reaction | equation | compartment | EC | gene rule | PMID
Inorganic diphosphatase | H2O + Diphosphate => H+ + 2 Phosphate | cytosol | 3.6.1.1 | WP_011252330.1 or WP_011253767.1 | -
Inorganic triphosphatase | H2O + Inorganic triphosphate => H+ + Phosphate + Diphosphate | cytosol | 3.6.1.25 | WP_011253767.1 | -
Phosphoenolpyruvate carboxylase | CO2 + H2O + Phosphoenolpyruvate => H+ + Oxaloacetate + Phosphate | cytosol | 4.1.1.31 | WP_011251701.1 | -

Genes: WP_011252330.1, WP_011253767.1, WP_011251701.1

Subsystem: Anaplerotic Reactions